Pathway: Sulfur cycle - Pseudomonas alabamensis USDA-ARS-USMARC-56711
KEGG pathway pass01320
Organism: Pseudomonas alabamensis USDA-ARS-USMARC-56711
Genes are placed on KEGG's reference pathway by orthology. The organism may not use every step.
Only part of this genome's gene assignments is listed here.
Class: Pathway map

Reactions
Sulfate => Adenylyl sulfate. ATP + Sulfate <=> Diphosphate + Adenylyl sulfate (R00529, EC 2.7.7.4). Catalysed by sulfate adenylyltransferase subunit 2: APT63_16635.
